W289_S348.asm1 (Gibbons-Lab/2023_cdiff_venturelli): Histidine metabolism
Organism: an organism or community that the file does not name
13 reactions and 16 genes.
The model file names no subsystems; reactions are grouped by the subsystem or pathway that their identifiers have in BiGG, VMH, KEGG or MetaCyc, so a group may be only a fragment of its pathway.

1. ASLP
   L-Aspartate + CO2 + Ammonium <=> N-Carbamoyl-L-aspartate + H2O + 2 H+  (cytosol)
   Genes: W289_S348_k141_67_32

2. Formimidoyltransferase cyclodeaminase, EC 2.1.2.5, 4.3.1.4
   N-Formimidoyl-L-glutamate + 5,6,7,8-Tetrahydrofolate => 5-Formiminotetrahydrofolate + L-Glutamate  (cytosol)

3. Histidinol-phosphate transaminase, EC 2.6.1.9
   L-Glutamate + 3-(Imidazol-4-yl)-2-oxopropyl phosphate => 2-Oxoglutarate + L-Histidinol phosphate  (cytosol)
   Genes: W289_S348_k141_34_222 or W289_S348_k141_42_128 or W289_S348_k141_44_88

4. Histidinol-phosphatase, EC 3.1.3.15
   H2O + L-Histidinol phosphate => L-Histidinol + Phosphate  (cytosol)
   Genes: W289_S348_k141_4_115 or W289_S348_k141_6_37

5. Histidinol dehydrogenase step (Histidinal forming)
   L-Histidinol + NAD+ <=> H+ + L-histidinal + NADH  (cytosol)
   Genes: W289_S348_k141_44_58

6. Histidinol dehydrogenase (histidine forming)
   H2O + L-histidinal + NAD+ => 2 H+ + L-Histidine + NADH  (cytosol)
   Genes: W289_S348_k141_44_58

7. Phosphoribosylpyrophosphate synthetase, EC 2.7.6.1
   ATP + Alpha-D-Ribose 5-phosphate <=> AMP + H+ + 5-Phospho-alpha-D-ribose 1-diphosphate  (cytosol)
   Genes: W289_S348_k141_33_102

8. ATP phosphoribosyltransferase, EC 2.4.2.17
   ATP + 5-Phospho-alpha-D-ribose 1-diphosphate => Diphosphate + 1-(5-Phosphoribosyl)-ATP  (cytosol)
   Genes: W289_S348_k141_44_89 and W289_S348_k141_44_90

9. Phosphoribosyl-ATP pyrophosphatase, EC 3.6.1.31
   H2O + 1-(5-Phosphoribosyl)-ATP => H+ + Diphosphate + 1-(5-Phosphoribosyl)-AMP  (cytosol)
   Genes: W289_S348_k141_33_85 or W289_S348_k141_44_83

10. Phosphoribosyl-AMP cyclohydrolase, EC 3.5.4.19
   H2O + 1-(5-Phosphoribosyl)-AMP => 1-(5-Phosphoribosyl)-5-[(5-phosphoribosylamino)methylideneamino]imidazole-4-carboxamide  (cytosol)
   Genes: W289_S348_k141_44_83

11. 1-(5-phosphoribosyl)-5-[(5-phosphoribosylamino)methylideneamino)imidazole-4-carboxamide isomerase, EC 5.3.1.16
   1-(5-Phosphoribosyl)-5-[(5-phosphoribosylamino)methylideneamino]imidazole-4-carboxamide <=> 5-[(5-phospho-1-deoxyribulos-1-ylamino)methylideneamino]-1-(5-phosphoribosyl)imidazole-4-carboxamide  (cytosol)
   Genes: W289_S348_k141_44_85

12. Imidazole-glycerol-3-phosphate synthase, EC 2.4.2.-, 4.1.3.-
   L-Glutamine + 5-[(5-phospho-1-deoxyribulos-1-ylamino)methylideneamino]-1-(5-phosphoribosyl)imidazole-4-carboxamide => 5-Amino-1-(5-Phospho-D-ribosyl)imidazole-4-carboxamide + D-erythro-1-(Imidazol-4-yl)glycerol 3-phosphate + L-Glutamate + H+  (cytosol)
   Genes: W289_S348_k141_44_84 and W289_S348_k141_44_86

13. Imidazoleglycerol-phosphate dehydratase, EC 4.2.1.19
   D-erythro-1-(Imidazol-4-yl)glycerol 3-phosphate => H2O + 3-(Imidazol-4-yl)-2-oxopropyl phosphate  (cytosol)
   Genes: W289_S348_k141_44_87

Genes: W289_S348_k141_67_32, W289_S348_k141_44_89, W289_S348_k141_44_90, W289_S348_k141_44_58, W289_S348_k141_4_115, W289_S348_k141_6_37, W289_S348_k141_34_222, W289_S348_k141_42_128, W289_S348_k141_44_88, W289_S348_k141_44_84, W289_S348_k141_44_86, W289_S348_k141_44_87, W289_S348_k141_44_83, W289_S348_k141_33_85, W289_S348_k141_44_85, W289_S348_k141_33_102